A KEGG organism pathway
Organism: Acinetobacter sp. WCHAc010052 (Prokaryotes > Bacteria > other Gammaproteobacteria > Acinetobacter)
Derived from the reference map by orthology, which does not show that the pathway is active here.
Only part of this genome's gene assignments is listed here.

Reactions
Protoporphyrinogen IX => Protoporphyrin. Protoporphyrinogen IX + 3 Acceptor <=> Protoporphyrin + 3 Reduced acceptor (R12605, EC 1.3.99.-). Catalysed by protoporphyrinogen IX oxidase: hemJ (CDG61_04045).
Fe2+ => Fe3+. Oxygen + 4 Fe2+ + 4 H+ <=> 4 Fe3+ + 2 H2O (R00078, EC 1.16.3.1). Catalysed by bacterioferritin: bfr (CDG61_01960), bfr (CDG61_04425).

Name of this pathway: Porphyrin metabolism - Acinetobacter sp. WCHAc010052
KEGG pathway acwc00860
Class: Metabolism > Metabolism of cofactors and vitamins
